Histidine Biosynthesis in Zymomonas mobilis subsp. mobilis ZM4 = ATCC 31821
Subsystem of Zymomonas_mobilis_subsp._mobilis_ZM4_SEED_model (yw595/SEED), a genome-scale metabolic model of Zymomonas mobilis subsp. mobilis ZM4 = ATCC 31821. It holds 8 reactions and 9 genes.

1. 5-Amino-2-oxopentanoate:2-oxoglutarate aminotransferase, EC 2.6.1.9
   2-Oxoglutarate + L-histidinol-phosphate <=> L-Glutamate + imidazole acetol-phosphate  (cytosol)
   Genes: peg.917

2. L-Histidinol:NAD+ oxidoreductase, EC 1.1.1.23
   NAD + L-Histidinol <=> NADH + H+ + L-Histidinal  (cytosol)
   Genes: peg.1458

3. L-Histidinal:NAD+ oxidoreductase, EC 1.1.1.23
   H2O + NAD + L-Histidinal <=> NADH + 2 H+ + L-Histidine  (cytosol)
   Genes: peg.1458

4. 1-(5-Phospho-D-ribosyl)-ATP:pyrophosphate phosphoribosyl-transferase, EC 2.4.2.17
   ATP + PRPP => PPi + Phosphoribosyl-ATP  (cytosol)
   Genes: peg.1457 and peg.1581

5. Phosphoribosyl-ATP pyrophosphohydrolase, EC 3.6.1.31
   H2O + Phosphoribosyl-ATP => PPi + Phosphoribosyl-AMP  (cytosol)
   Genes: peg.336 and peg.370

6. 1-(5-phospho-D-ribosyl)-AMP 1,6-hydrolase, EC 3.5.4.19
   H2O + Phosphoribosyl-AMP <=> phosphoribosylformiminoaicar-phosphate  (cytosol)
   Genes: peg.336 and peg.370

7. Imidazole-glycerol-3-phosphate synthase, EC 2.4.2.-, 4.1.3.-, 4.3.2.10
   L-Glutamine + phosphoribulosylformimino-AICAR-phosphate => L-Glutamate + H+ + D-erythro-imidazol-glycerol-phosphate + AICAR  (cytosol)
   Genes: peg.337 and peg.339

8. D-erythro-1-(Imidazol-4-yl)glycerol 3-phosphate hydro-lyase, EC 4.2.1.19
   D-erythro-imidazol-glycerol-phosphate => H2O + imidazole acetol-phosphate  (cytosol)
   Genes: peg.340